One subsystem of EMBL GEMs Weissella paramesenteroides ATCC 33313, a genome-scale metabolic model of Weissella paramesenteroides ATCC 33313: 4 reactions and 4 genes.
The model file names no subsystems; reactions are grouped by the subsystem or pathway that their identifiers have in BiGG, VMH, KEGG or MetaCyc, so a group may be only a fragment of its pathway.

1. L-arginine transport via ABC system, EC 3.6.3.21
   ATP [cytosol] + H2O [cytosol] + L-Arginine [extracellular space] => ADP [cytosol] + L-Arginine [cytosol] + H+ [cytosol] + Phosphate [cytosol]
   Genes: QRX23_RS06700 and QRX23_RS02500 and WP_002829220.1

2. L-lysine transport via ABC system, EC 3.6.3.21
   ATP [cytosol] + H2O [cytosol] + L-Lysine [extracellular space] => ADP [cytosol] + H+ [cytosol] + L-Lysine [cytosol] + Phosphate [cytosol]
   Genes: WP_040760867.1

3. Raffinose transport via ABC system (import)
   ATP [cytosol] + H2O [cytosol] + Raffinose [extracellular space] => ADP [cytosol] + H+ [cytosol] + Phosphate [cytosol] + Raffinose [cytosol]

4. L-threonine transport via ABC system
   ATP [cytosol] + H2O [cytosol] + L-Threonine [extracellular space] => ADP [cytosol] + H+ [cytosol] + Phosphate [cytosol] + L-Threonine [cytosol]

Genes: QRX23_RS06700, QRX23_RS02500, WP_002829220.1, WP_040760867.1

Subsystem: ATP-driven transport